One subsystem of GCF_020709455.1 (pascalaldo/bigg_models_data), a genome-scale metabolic model of an organism or community that the file does not name: 9 reactions and 11 genes.
The model file names no subsystems; reactions are grouped by the subsystem or pathway that their identifiers have in BiGG, VMH, KEGG or MetaCyc, so a group may be only a fragment of its pathway.

reaction | equation | compartment | EC | gene rule | PMID
6PHBG_2 | Cellobiose 6 phosphate C12H21O14P + H2O -> D-Glucose 6-phosphate + D-Glucose + 2 H+ | cytosol | - | CLOINNGCF_020709455_03650 or CLOINNGCF_020709455_06415 or CLOINNGCF_020709455_07350 or CLOINNGCF_020709455_15980 | -
Beta-fructofuranosidase | H2O + Alpha,alpha'-Trehalose 6-phosphate <-> D-Fructose + D-Glucose 6-phosphate | cytosol | - | CLOINNGCF_020709455_16810 | -
Maltose 6  phosphate glucosidase | H2O + Maltose 6'-phosphate <-> D-Glucose 6-phosphate + D-Glucose | cytosol | 3.2.1.122 | CLOINNGCF_020709455_06415 or CLOINNGCF_020709455_16810 | -
Beta-glucosidase | Cellobiose + H2O <-> 2 D-Glucose | cytosol | 3.2.1.21, 3.2.1.74 | CLOINNGCF_020709455_17170 | -
Beta-glucoside kinase | ATP + Cellobiose + H2O -> ADP + D-Glucose 6-phosphate + D-Glucose + H+ | cytosol | - | CLOINNGCF_020709455_19300 | -
FFSD_2 | H2O + Sucrose 6-phosphate -> Beta-D-fructose + D-Glucose 6-phosphate | cytosol | - | CLOINNGCF_020709455_10255 | -
Alpha glucosidase | H2O + Maltose -> 2 D-Glucose | cytosol | 3.2.1.20 | CLOINNGCF_020709455_01910 | -
MNXR86162 | Maltose + Phosphate -> H2O + Maltose 6'-phosphate | cytosol | - | CLOINNGCF_020709455_01915 | -
PGMT_2 | Beta D Glucose 1 phosphate -> D-Glucose 6-phosphate | cytosol | - | CLOINNGCF_020709455_15660 | -

Subsystem: Starch and sucrose metabolism